Lysine biosynthesis in Amborella trichopoda
Subsystem of Amborella_trichopoda_SEED_model (dengxiao01/model_contorl), a genome-scale metabolic model of Amborella trichopoda. It holds 5 reactions and 6 genes.
The model file names no subsystems; reactions are grouped by the subsystem or pathway that their identifiers have in BiGG, VMH, KEGG or MetaCyc, so a group may be only a fragment of its pathway.

1. LL-2,6-Diaminoheptanedioate 2-epimerase, EC 5.1.1.7
   LL-2,6-Diaminopimelate ⇌ meso-2,6-Diaminopimelate  (stroma_0)
   Genes: evm_27.model.AmTr_v1.0_scaffold00145.35

2. meso 2 6 diaminoheptanedioate carboxy lyase L lysine forming d0, EC 4.1.1.20
   H+ + meso-2,6-Diaminopimelate → CO2 + L-Lysine  (stroma_0)
   Genes: evm_27.model.AmTr_v1.0_scaffold00014.46

3. LL-2,6-diaminoheptanedioate:2-oxoglutarate aminotransferase, EC 2.6.1.83
   2-Oxoglutarate + LL-2,6-Diaminopimelate ⇌ H2O + L-Glutamate + H+ + tetrahydrodipicolinate  (stroma_0)
   Genes: evm_27.model.AmTr_v1.0_scaffold00010.239 or evm_27.model.AmTr_v1.0_scaffold00057.187

4. 2,3,4,5-Tetrahydrodipicolinate:NAD+ oxidoreductase, EC 1.3.1.26
   NAD + tetrahydrodipicolinate ⇌ NADH + H+ + Dihydrodipicolinate  (stroma_0)
   Genes: evm_27.model.AmTr_v1.0_scaffold00069.85 or evm_27.model.AmTr_v1.0_scaffold00066.89

5. 2,3,4,5-Tetrahydrodipicolinate:NADP+ oxidoreductase, EC 1.3.1.26
   NADP + tetrahydrodipicolinate ⇌ NADPH + H+ + Dihydrodipicolinate  (stroma_0)
   Genes: evm_27.model.AmTr_v1.0_scaffold00069.85 or evm_27.model.AmTr_v1.0_scaffold00066.89

Genes: evm_27.model.AmTr_v1.0_scaffold00014.46, evm_27.model.AmTr_v1.0_scaffold00145.35, evm_27.model.AmTr_v1.0_scaffold00069.85, evm_27.model.AmTr_v1.0_scaffold00066.89, evm_27.model.AmTr_v1.0_scaffold00010.239, evm_27.model.AmTr_v1.0_scaffold00057.187